EMBL GEMs Allobaculum stercoricanis DSM 13633: Alanine and Aspartate Metabolism
Organism: Allobaculum stercoricanis DSM 13633
7 reactions and 9 genes.
The model file names no subsystems; reactions are grouped by the subsystem or pathway that their identifiers have in BiGG, VMH, KEGG or MetaCyc, so a group may be only a fragment of its pathway.

1. Alanine racemase (ALAR), EC 5.1.1.1
   L-Alanine ⇌ D-Alanine  (cytosol)
   Genes: alr

2. L-alanine transaminase (ALATA_L), EC 2.6.1.2
   2-Oxoglutarate + L-Alanine ⇌ L-Glutamate + Pyruvate  (cytosol)
   Genes: ALLST_RS0105305 or ALLST_RS0106325 or WP_083922030.1

3. Aspartate transaminase (ASPTA), EC 2.6.1.1
   2-Oxoglutarate + L-Aspartate ⇌ L-Glutamate + Oxaloacetate  (cytosol)
   Genes: ALLST_RS0100035 or ALLST_RS0106325 or WP_083922030.1

4. L-asparaginase (ASNNpp), EC 3.5.1.38
   L-Asparagine + H2O → L-Aspartate + Ammonium  (periplasm)
   Genes: ALLST_RS0102030

5. L-asparaginase (ASNN), EC 3.5.1.38
   L-Asparagine + H2O → L-Aspartate + Ammonium  (cytosol)
   Genes: ALLST_RS0102030 or ALLST_RS0102500

6. Asparagine synthase (glutamine-hydrolysing) (ASNS1), EC 6.3.5.4
   L-Aspartate + ATP + L-Glutamine + H2O → AMP + L-Asparagine + L-Glutamate + H+ + Diphosphate  (cytosol)
   Genes: asnB

7. Asparagine synthetase (ASNS2), EC 6.3.1.1
   L-Aspartate + ATP + Ammonium → AMP + L-Asparagine + H+ + Diphosphate  (cytosol)
   Genes: asnA or ALLST_RS0102030

Genes: alr, ALLST_RS0105305, ALLST_RS0106325, WP_083922030.1, ALLST_RS0102030, ALLST_RS0102500, asnB, asnA, ALLST_RS0100035